SRR22360817_bin.11 (ParkinsonLab/Chicken_microbiome): UDP-N-acetylmuramoyl-pentapeptide biosynthesis I (meso-diaminopimelate containing)
Organism: an organism or community that the file does not name
5 reactions and 3 genes.
The model file names no subsystems; reactions are grouped by the subsystem or pathway that their identifiers have in BiGG, VMH, KEGG or MetaCyc, so a group may be only a fragment of its pathway.

1. UDP-N-acetylmuramoyl-L-alanyl-D-glutamate:(L)-meso-2,6-diaminoheptanedioate gamma-ligase (ADP-forming), EC 6.3.2.13
   ATP + UDP-N-acetylmuramoyl-L-alanyl-D-glutamate + meso-2,6-Diaminopimelate → ADP + H+ + Phosphate + UDP-N-acetylmuramoyl-L-alanyl-D-gamma-glutamyl-meso-2-6-diaminopimelate  (cytosol)
   Genes: k141_166531_3258_4619

2. UDP-N-acetylmuramoyl-L-alanyl-D-glutamyl-meso-2,6-diaminoheptanedioate:D-alanyl-D-alanine ligase(ADP-forming), EC 6.3.2.10
   ATP + UDP-N-acetylmuramoyl-L-alanyl-D-gamma-glutamyl-meso-2-6-diaminopimelate + Ala-Ala → ADP + H+ + Phosphate + UDP-N-acetylmuramoyl-L-alanyl-D-glutamyl-6-carboxy-L-lysyl-D-alanyl- D-alanine  (cytosol)
   Genes: k141_10437_11591_10320

3. UDP-N-acetylmuramate:NADP+ oxidoreductase, EC 1.3.1.98, 1.1.1.158
   H+ + NADH + UDP-N-acetylglucosamine enolpyruvate → NAD + UDP-MurNAc  (cytosol)
   Genes: k141_63941_1133_1900

4. UDP-N-acetylmuramate:NADP+ oxidoreductase, EC 1.3.1.98, 1.1.1.158
   H+ + NADPH + UDP-N-acetylglucosamine enolpyruvate → NADP + UDP-MurNAc  (cytosol)
   Genes: k141_63941_1133_1900

5. UDP-N-acetylmuramoyl-L-alanyl-D-glutamyl-L-lysine:alanyl-D-alanine ligase (ADP-forming), EC 6.3.2.10
   ATP + UDP-N-acetylmuramoyl-L-alanyl-D-glutamyl-L-lysine + Ala-Ala → ADP + H+ + Phosphate + UDP-N-acetylmuramoyl-L-alanyl-D-glutamyl-L-lysyl-D-alanyl-D-alanine  (cytosol)
   Genes: k141_10437_11591_10320